Tyrosine metabolism in Enterococcus faecalis B2202
Subsystem of AGORA2 Enterococcus faecalis B2202, a genome-scale metabolic model of Enterococcus faecalis B2202, version 2.01. It holds 5 reactions and 6 genes.

1. 3-Hydroxy-L-Tyrosine Carboxy-Lyase (3HLYTCL), EC 4.1.1.28
   L-dopa + H+ => CO2 + Dopamine  (cytosol)
   Genes: 1157384.3.614.peg

2. prephenate dehydrogenase (PPND), EC 1.3.1.12
   NAD+ + Prephenate => 3-(4-hydroxyphenyl)pyruvate + CO2 + NADH  (cytosol)
   Genes: 1157384.3.1504_15.peg

3. Tyrosine Transaminase (TYRTA), EC 2.6.1.1, 2.6.1.5, 2.6.1.57, 2.6.1.9
   2-Oxoglutarate + L-tyrosine <=> 3-(4-hydroxyphenyl)pyruvate + L-glutamate  (cytosol)
   Genes: 1157384.3.157_21.peg or 1157384.3.2214_21.peg or 1157384.3.859_21.peg

4. PrephenateNADP+ oxidoreductase(decarboxylating) (PPND2), EC 1.3.1.13
   NADP+ + Prephenate => 3-(4-hydroxyphenyl)pyruvate + CO2 + NADPH  (cytosol)
   Genes: SOA_RS12445

5. L-Tyrosine Carboxy-Lyase (TYRCBOX), EC 4.1.1.25, 4.1.1.28
   H+ + L-tyrosine => CO2 + Tyramine  (cytosol)
   Genes: 1157384.3.614.peg

Genes: 1157384.3.614.peg, 1157384.3.1504_15.peg, SOA_RS12445, 1157384.3.157_21.peg, 1157384.3.2214_21.peg, 1157384.3.859_21.peg